One subsystem of The Consensus Genome-Scale Metabolic Model of Yeast (SystemsBioinformatics/pub-data), a genome-scale metabolic model of Saccharomyces cerevisiae S288C: 5 reactions and 9 genes.

- ATP -> 3',5'-cyclic AMP + diphosphate in the cytoplasm. adenylate cyclase (EC 4.6.1.1), encoded by CYR1. KEGG R00089; MetaNetX MNXR95444.
- 2 hydrogen peroxide -> 2 H2O + oxygen in the cytoplasm. catalase (EC 1.11.1.6), encoded by CTT1. KEGG R00009; MetaNetX MNXR96455. NOTES: KEGG ID curated (PR #220)
- 2 hydrogen peroxide -> 2 H2O + oxygen in the peroxisome. catalase (EC 1.11.1.6), encoded by CTA1. KEGG R00009; MetaNetX MNXR96455.
- H2O + NAD -> ADP-ribose + H+ + nicotinamide in the nucleus. NAD nucleosidase nuclear (EC 3.5.1.-), encoded by SIR2 or HST4 or HST1 or HST3 or HST2. KEGG R00102; MetaNetX MNXR101888.
- H2O + nicotinamide -> ammonium + nicotinate in the cytoplasm. nicotinamidase (EC 3.5.1.19), encoded by PNC1. KEGG R01268; MetaNetX MNXR101977.

Genes: CYR1, CTT1, CTA1, SIR2, HST4, HST1, HST3, HST2, PNC1

Subsystem: Longevity regulating pathway - multiple species